One subsystem of Lactobacillus fructivorans strain ATCC 27394 (Tjmoutinho/Lactobacillus), a genome-scale metabolic model of Fructilactobacillus fructivorans: 4 reactions and 2 genes.
The model file names no subsystems; reactions are grouped by the subsystem or pathway that their identifiers have in BiGG, VMH, KEGG or MetaCyc, so a group may be only a fragment of its pathway.

1. rxn04779, EC 3.5.4.-
   H2O + H+ + Cyromazine <=> NH3 + N-Cyclopropylammeline  (cytosol)
   Genes: 1614_._11_._peg_._433

2. rxn04780, EC 3.5.4.-
   H2O + H+ + N-Cyclopropylammeline <=> NH3 + N-Cyclopropylammelide  (cytosol)
   Genes: 1614_._11_._peg_._433

3. rxn04781, EC 3.5.4.-
   H2O + H+ + N-Cyclopropylammelide <=> Cyanuric acid + Cyclopropylamine  (cytosol)
   Genes: 1614_._11_._peg_._433

4. biuret amidohydrolase, EC 3.5.1.84
   H2O + Biuret <=> NH3 + Allophanate  (cytosol)
   Genes: 1614_._11_._peg_._445

Genes: 1614_._11_._peg_._433, 1614_._11_._peg_._445

Subsystem: Atrazine degradation